Biosynthesis of secondary metabolites - Zobellella sp. DQSA1 (part 2 of 2)
KEGG pathway zob01110
Organism: Zobellella sp. DQSA1 (Prokaryotes > Bacteria > other Gammaproteobacteria > Zobellella)
The steps and any description are KEGG's general ones. This genome's genes are matched to them by orthology.
Only part of this genome's gene assignments is listed here.

## Further reactions
  S-Anthraniloyl-L-cysteinyl-protein <=> (2-Aminobenzoyl)acetyl-CoA. S-Anthraniloyl-L-cysteinyl-protein + Malonyl-CoA <=> (2-Aminobenzoyl)acetyl-CoA + CO2 + S-Anthraniloyl-L-cysteinyl-protein (R11587, EC 2.3.1.262). Catalysed by anthraniloyl-CoA anthraniloyltransferase: ACEVBK_15245.
  O-Phospho-L-serine <=> N-[(2S)-2-Amino-2-carboxyethyl]-L-glutamate. O-Phospho-L-serine + L-Glutamate <=> N-[(2S)-2-Amino-2-carboxyethyl]-L-glutamate + Orthophosphate (R11705, EC 2.5.1.140). Catalysed by N-(2-amino-2-carboxyethyl)-L-glutamate synthase: sbnA (ACEVBK_17230).
  N-[(2S)-2-Amino-2-carboxyethyl]-L-glutamate <=> L-2,3-Diaminopropanoate. N-[(2S)-2-Amino-2-carboxyethyl]-L-glutamate + NAD+ + H2O <=> 2-Oxoglutarate + L-2,3-Diaminopropanoate + NADH + H+ (R11655, EC 1.5.1.51). Catalysed by N-[(2S)-2-amino-2-carboxyethyl]-L-glutamate dehydrogenase: sbnB (ACEVBK_17235).
  2-[(L-Alanin-3-ylcarbamoyl)methyl]-2-hydroxybutanedioate <=> 2-[(2-Aminoethylcarbamoyl)methyl]-2-hydroxybutanedioate. 2-[(L-Alanin-3-ylcarbamoyl)methyl]-2-hydroxybutanedioate <=> 2-[(2-Aminoethylcarbamoyl)methyl]-2-hydroxybutanedioate + CO2 (R12309, EC 4.1.1.117). Catalysed by 2-[(L-alanin-3-ylcarbamoyl)methyl]-2-hydroxybutanedioate decarboxylase: ACEVBK_17260.
  Starch <=> Maltodextrin. Starch + n H2O <=> (n+1) Maltodextrin (R11261, EC 3.2.1.68). Catalysed by isoamylase: ACEVBK_11435.
  L-Glutamine <=> Carbamoyl phosphate. 2 ATP + L-Glutamine + HCO3- + H2O <=> 2 ADP + Orthophosphate + L-Glutamate + Carbamoyl phosphate (R00575, EC 6.3.5.5). Catalysed by carbamoyl-phosphate synthase large subunit: carB (ACEVBK_06530); carbamoyl-phosphate synthase small subunit: carA (ACEVBK_06525).
  N-(L-Arginino)succinate <=> L-Arginine. N-(L-Arginino)succinate <=> Fumarate + L-Arginine (R01086, EC 4.3.2.1). Catalysed by argininosuccinate lyase / amino-acid N-acetyltransferase: argH (ACEVBK_01425).
  Indoleglycerol phosphate <=> L-Tryptophan. L-Serine + Indoleglycerol phosphate <=> L-Tryptophan + D-Glyceraldehyde 3-phosphate + H2O (R02722, EC 4.2.1.20). Catalysed by tryptophan synthase alpha chain: trpA.
  Chorismate <=> Prephenate (R01715, EC 5.4.99.5). Catalysed by chorismate mutase / prephenate dehydrogenase: tyrA (ACEVBK_05865).
  Phenylpyruvate <=> L-Phenylalanine. L-Phenylalanine + 2-Oxoglutarate <=> Phenylpyruvate + L-Glutamate (R00694, EC 2.6.1.9). Catalysed by histidinol-phosphate aminotransferase: hisC.
  L-Glutamate + L-Cysteine => gamma-L-Glutamyl-L-cysteine. ATP + L-Glutamate + L-Cysteine <=> ADP + Orthophosphate + gamma-L-Glutamyl-L-cysteine (R00894, EC 6.3.2.2). Catalysed by glutamate---cysteine ligase: gshA (ACEVBK_02680).
  trans,trans-Farnesyl diphosphate <=> di-trans,poly-cis-Undecaprenyl diphosphate. trans,trans-Farnesyl diphosphate + 8 Isopentenyl diphosphate <=> di-trans,poly-cis-Undecaprenyl diphosphate + 8 Diphosphate (R06447, EC 2.5.1.31). Catalysed by undecaprenyl diphosphate synthase: uppS (ACEVBK_13655).
  trans,trans-Farnesyl diphosphate <=> all-trans-Octaprenyl diphosphate. trans,trans-Farnesyl diphosphate + 5 Isopentenyl diphosphate <=> all-trans-Octaprenyl diphosphate + 5 Diphosphate (R09248, EC 2.5.1.90). Catalysed by octaprenyl-diphosphate synthase: ispB (ACEVBK_15605).
  Acyl-carrier protein + Malonyl-CoA <=> Malonyl-[acyl-carrier protein]. Malonyl-CoA + Acyl-carrier protein <=> CoA + Malonyl-[acyl-carrier protein] (R01626, EC 2.3.1.39). Catalysed by [acyl-carrier-protein] S-malonyltransferase: fabD (ACEVBK_09905).
  Acetyl-CoA <=> Malonyl-CoA. ATP + Acetyl-CoA + HCO3- <=> ADP + Orthophosphate + Malonyl-CoA (R00742, EC 6.4.1.2). Catalysed by acetyl-CoA carboxylase, biotin carboxylase subunit: accC (ACEVBK_15070); acetyl-CoA carboxylase carboxyl transferase subunit beta: accD (ACEVBK_08320); acetyl-CoA carboxylase biotin carboxyl carrier protein: accB (ACEVBK_15065).
  Acetate <=> Acetyl-CoA. ATP + Acetate + CoA <=> AMP + Diphosphate + Acetyl-CoA (R00235, EC 6.2.1.1). Catalysed by acetyl-CoA synthetase: acs (ACEVBK_15055).
  Propanoyl-CoA + Acetyl-CoA <=> 2-Methylacetoacetyl-CoA. Propanoyl-CoA + Acetyl-CoA <=> CoA + 2-Methylacetoacetyl-CoA (R00927, EC 2.3.1.16). Catalysed by acetyl-CoA acyltransferase: fadA, fadI.
  Malonyl-CoA <=> Dodecanoyl-[acyl-carrier protein]. Malonyl-CoA + Acetyl-CoA <=> Dodecanoyl-[acyl-carrier protein] (R11671). Catalysed by 3-oxoacyl-[acyl-carrier protein] reductase: fabG (ACEVBK_09910); [acyl-carrier-protein] S-malonyltransferase: fabD.
  Oxaloacetate <=> Phosphoenolpyruvate. ATP + Oxaloacetate <=> ADP + Phosphoenolpyruvate + CO2 (R00341, EC 4.1.1.49). Catalysed by phosphoenolpyruvate carboxykinase (ATP): pckA (ACEVBK_01290).
  Pyruvate <=> Phosphoenolpyruvate. ATP + Pyruvate <=> ADP + Phosphoenolpyruvate (R00200, EC 2.7.1.40). Catalysed by pyruvate kinase: pyk (ACEVBK_11205).
  Pyruvate <=> Acetyl-CoA. Pyruvate + CoA + NAD+ <=> Acetyl-CoA + CO2 + NADH + H+ (R00209, EC 1.2.1.104). Catalysed by pyruvate dehydrogenase E1 component: aceE (ACEVBK_03440); dihydrolipoyl dehydrogenase: ACEVBK_03845; pyruvate dehydrogenase E2 component (dihydrolipoyllysine-residue acetyltransferase): aceF (ACEVBK_03445).
  Sinapyl alcohol <=> Syringyl lignin (R03919, EC 1.11.1.21). Catalysed by catalase-peroxidase: katG (ACEVBK_19460).
  L-Tyrosine <=> 3-(4-Hydroxyphenyl)pyruvate. L-Tyrosine + 2-Oxoglutarate <=> 3-(4-Hydroxyphenyl)pyruvate + L-Glutamate (R00734, EC 2.6.1.9). Catalysed by histidinol-phosphate aminotransferase: hisC.
  Coniferyl alcohol <=> Guaiacyl lignin (R02596, EC 1.11.1.21). Catalysed by catalase-peroxidase: katG.
  4-Coumaryl alcohol <=> p-Hydroxyphenyl lignin (R04007, EC 1.11.1.21). Catalysed by catalase-peroxidase: katG.
  Dimethylallyl diphosphate <=> tRNA containing 6-isopentenyladenosine. Dimethylallyl diphosphate + tRNA adenine <=> Diphosphate + tRNA containing 6-isopentenyladenosine (R01122, EC 2.5.1.75). Catalysed by tRNA dimethylallyltransferase: miaA (ACEVBK_15635).
  Menaquinone <=> Menaquinol. Menaquinone + H+ + NADH <=> Menaquinol + NAD+ (R02964, EC 1.6.5.2). Catalysed by NAD(P)H dehydrogenase (quinone): wrbA (ACEVBK_05440), wrbA (ACEVBK_06995).
  Phylloquinol <=> Phylloquinone. Phylloquinone + NADH + H+ <=> Phylloquinol + NAD+ (R03816, EC 1.6.5.2). Catalysed by NAD(P)H dehydrogenase (quinone): wrbA.
  2-Oxoglutarate <=> Succinyl-CoA. 2-Oxoglutarate + CoA + NAD+ <=> Succinyl-CoA + CO2 + NADH + H+ (R08549, EC 1.2.1.105). Catalysed by 2-oxoglutarate dehydrogenase E1 component: sucA (ACEVBK_07585); dihydrolipoyl dehydrogenase: ACEVBK_03845; 2-oxoglutarate dehydrogenase E2 component (dihydrolipoamide succinyltransferase): odhB (ACEVBK_07590).
  L-Glutamate <=> 2-Oxoglutarate. 2 L-Glutamate + NADP+ <=> L-Glutamine + 2-Oxoglutarate + NADPH + H+ (R00114, EC 1.4.1.13). Catalysed by glutamate synthase (NADPH) large chain: gltB (ACEVBK_17750).
  L-Glutamate <=> L-Glutamyl 5-phosphate. ATP + L-Glutamate <=> ADP + L-Glutamyl 5-phosphate (R00239, EC 2.7.2.11). Catalysed by glutamate 5-kinase: proB (ACEVBK_14605).
  L-Glutamate <=> N-Acetyl-L-glutamate. Acetyl-CoA + L-Glutamate <=> CoA + N-Acetyl-L-glutamate (R00259, EC 2.3.1.1). Catalysed by argininosuccinate lyase / amino-acid N-acetyltransferase: argH; amino-acid N-acetyltransferase: argA (ACEVBK_08170).
  N-Acetyl-L-glutamate <=> N-Acetyl-L-glutamate 5-phosphate. ATP + N-Acetyl-L-glutamate <=> ADP + N-Acetyl-L-glutamate 5-phosphate (R02649, EC 2.7.2.8). Catalysed by acetylglutamate kinase: argB (ACEVBK_01410).
  L-Glutamate + L-Aspartate 4-semialdehyde <=> 2-Oxoglutarate + L-2,4-Diaminobutanoate (R06977, EC 2.6.1.76). Catalysed by diaminobutyrate-2-oxoglutarate transaminase: ectB (ACEVBK_08760), ectB (ACEVBK_11935).
  Uroporphyrinogen I <=> Coproporphyrinogen I. Uroporphyrinogen I <=> Coproporphyrinogen I + 4 CO2 (R04972, EC 4.1.1.37). Catalysed by uroporphyrinogen decarboxylase: hemE.
  Heme <=> Heme O. Heme + H2O + trans,trans-Farnesyl diphosphate <=> Heme O + Diphosphate (R07411, EC 2.5.1.141). Catalysed by heme o synthase: cyoE (ACEVBK_01030), cyoE (ACEVBK_18395).
  Heme O <=> Heme A. Heme O + H2O + 2 Acceptor <=> Heme A + 2 Reduced acceptor (R07412, EC 1.17.99.9). Catalysed by heme a synthase: ACEVBK_18400.
  3-Phospho-D-glycerate <=> 3-Phospho-D-glyceroyl phosphate. ATP + 3-Phospho-D-glycerate <=> ADP + 3-Phospho-D-glyceroyl phosphate (R01512, EC 2.7.2.3). Catalysed by phosphoglycerate kinase: pgk (ACEVBK_13065).
  L-Serine <=> Pyruvate. L-Serine <=> Pyruvate + Ammonia (R00220, EC 4.3.1.19). Catalysed by threonine dehydratase: ilvA (ACEVBK_19365).
  L-Serine <=> O-Phospho-L-serine. O-Phospho-L-serine + H2O <=> L-Serine + Orthophosphate (R00582, EC 3.1.3.3). Catalysed by phosphoserine phosphatase: serB (ACEVBK_16015).
  O-Phospho-L-serine <=> 3-Phosphonooxypyruvate. O-Phospho-L-serine + 2-Oxoglutarate <=> 3-Phosphonooxypyruvate + L-Glutamate (R04173, EC 2.6.1.52). Catalysed by phosphoserine aminotransferase: serC (ACEVBK_07765).
  L-Cystathionine <=> L-Homocysteine. L-Cystathionine + H2O <=> L-Homocysteine + Ammonia + Pyruvate (R01286, EC 4.4.1.13). Catalysed by cysteine-S-conjugate beta-lyase: ACEVBK_07935.
  L-Homocysteine <=> L-Methionine. 5-Methyltetrahydrofolate + L-Homocysteine <=> Tetrahydrofolate + L-Methionine (R00946, EC 2.1.1.13). Catalysed by 5-methyltetrahydrofolate--homocysteine methyltransferase: metH (ACEVBK_02760).
  2-(2'-Methylthio)ethylmalic acid <=> 3-(2'-Methylthio)ethylmalic acid (R08620, EC 4.2.1.170). Catalysed by 3-isopropylmalate/(R)-2-methylmalate dehydratase large subunit: leuC.
  L-Homocysteine <=> L-Methionine. S-Methyl-L-methionine + L-Homocysteine <=> 2 L-Methionine (R11063, EC 2.1.1.10). Catalysed by homocysteine S-methyltransferase: mmuM (ACEVBK_14260).
  2-Phospho-D-glycerate <=> Phosphoenolpyruvate. 2-Phospho-D-glycerate <=> Phosphoenolpyruvate + H2O (R00658, EC 4.2.1.11). Catalysed by enolase 1/2/3: eno (ACEVBK_03675).
  2-Phospho-D-glycerate <=> 3-Phospho-D-glycerate (R01518, EC 5.4.2.12). Catalysed by 2,3-bisphosphoglycerate-independent phosphoglycerate mutase: gpmM (ACEVBK_00740).
  Ammonia <=> L-Glutamine. L-Glutamine + H2O <=> L-Glutamate + Ammonia (R00256, EC 3.5.1.2, 6.3.5.5). Catalysed by glutaminase: glsB (ACEVBK_06060); carbamoyl-phosphate synthase large subunit: carB; carbamoyl-phosphate synthase small subunit: carA.
  L-Proline <=> (S)-1-Pyrroline-5-carboxylate. L-Proline + NAD+ <=> (S)-1-Pyrroline-5-carboxylate + NADH + H+ (R01248, EC 1.5.1.2). Catalysed by pyrroline-5-carboxylate reductase: proC (ACEVBK_02240).
  L-Proline <=> (S)-1-Pyrroline-5-carboxylate. L-Proline + NADP+ <=> (S)-1-Pyrroline-5-carboxylate + NADPH + H+ (R01251, EC 1.5.1.2). Catalysed by pyrroline-5-carboxylate reductase: proC.
  L-Proline <=> (S)-1-Pyrroline-5-carboxylate. L-Proline + Quinone <=> (S)-1-Pyrroline-5-carboxylate + Hydroquinone (R01253, EC 1.5.5.2). Catalysed by RHH-type transcriptional regulator, proline utilization regulon repressor / proline dehydrogenase / delta 1-pyrroline-5-carboxylate dehydrogenase: putA (ACEVBK_02050), putA (ACEVBK_07355).
  ATP + Glycerol <=> ADP + sn-Glycerol 3-phosphate (R00847, EC 2.7.1.30). Catalysed by glycerol kinase: glpK (ACEVBK_09385).
  CDP-diacylglycerol <=> Phosphatidylserine. CDP-diacylglycerol + L-Serine <=> CMP + Phosphatidylserine (R01800, EC 2.7.8.8). Catalysed by CDP-diacylglycerol---serine O-phosphatidyltransferase: pssA (ACEVBK_19025).
  Phosphatidylserine <=> Phosphatidylethanolamine. Phosphatidylserine <=> Phosphatidylethanolamine + CO2 (R02055, EC 4.1.1.65). Catalysed by phosphatidylserine decarboxylase: asd (ACEVBK_15695).
  1,2-Diacyl-sn-glycerol <=> Phosphatidate. ATP + 1,2-Diacyl-sn-glycerol <=> ADP + Phosphatidate (R02240, EC 2.7.1.107). Catalysed by diacylglycerol kinase (ATP): ACEVBK_12540.
  ADP <=> ATP. ATP + NDP <=> ADP + Nucleoside triphosphate (R00331, EC 2.7.4.6). Catalysed by nucleoside-diphosphate kinase: ndk (ACEVBK_13905).
  N-Acetyl-L-glutamate 5-semialdehyde <=> N-Acetyl-L-glutamate 5-phosphate. N-Acetyl-L-glutamate 5-semialdehyde + Orthophosphate + NADP+ <=> N-Acetyl-L-glutamate 5-phosphate + NADPH + H+ (R03443, EC 1.2.1.38). Catalysed by N-acetyl-gamma-glutamyl-phosphate reductase: argC (ACEVBK_01405).
  sn-Glycerol 3-phosphate <=> Glycerone phosphate. sn-Glycerol 3-phosphate + NAD+ <=> Glycerone phosphate + NADH + H+ (R00842, EC 1.1.1.94). Catalysed by glycerol-3-phosphate dehydrogenase (NAD(P)+): gpsA (ACEVBK_00755).
  sn-Glycerol 3-phosphate <=> Glycerone phosphate. sn-Glycerol 3-phosphate + NADP+ <=> Glycerone phosphate + NADPH + H+ (R00844, EC 1.1.1.94). Catalysed by glycerol-3-phosphate dehydrogenase (NAD(P)+): gpsA.
  sn-Glycerol 3-phosphate <=> Glycerone phosphate. sn-Glycerol 3-phosphate + FAD <=> Glycerone phosphate + FADH2 (R00848, EC 1.1.5.3). Catalysed by glycerol-3-phosphate dehydrogenase: glpD (ACEVBK_09370).
  sn-Glycerol 3-phosphate <=> 1-Acyl-sn-glycerol 3-phosphate. Acyl phosphate + sn-Glycerol 3-phosphate <=> 1-Acyl-sn-glycerol 3-phosphate + Orthophosphate (R12241, EC 2.3.1.275). Catalysed by acyl phosphate:glycerol-3-phosphate acyltransferase: plsY (ACEVBK_02030).
  D-Ribulose 5-phosphate <=> D-Xylulose 5-phosphate (R01529, EC 5.1.3.1). Catalysed by ribulose-phosphate 3-epimerase: rpe (ACEVBK_03910).
  2-Polyprenyl-6-methoxyphenol <=> 2-Polyprenyl-6-methoxy-1,4-benzoquinone. 2-Polyprenyl-6-methoxyphenol + Oxygen <=> 2-Polyprenyl-6-methoxy-1,4-benzoquinone + H2O (R08773, EC 1.14.13.-). Catalysed by 2-octaprenyl-6-methoxyphenol hydroxylase: ubiH.
  2-Polyprenyl-6-methoxy-1,4-benzoquinone <=> 2-Polyprenyl-3-methyl-6-methoxy-1,4-benzoquinone. 2-Polyprenyl-6-methoxy-1,4-benzoquinone + S-Adenosyl-L-methionine <=> 2-Polyprenyl-3-methyl-6-methoxy-1,4-benzoquinone + S-Adenosyl-L-homocysteine (R08774). Catalysed by demethylmenaquinone methyltransferase / 2-methoxy-6-polyprenyl-1,4-benzoquinol methylase: ubiE.
  D-Fructose 6-phosphate <=> D-Fructose 1,6-bisphosphate. ATP + D-Fructose 6-phosphate <=> ADP + D-Fructose 1,6-bisphosphate (R00756, EC 2.7.1.11). Catalysed by 6-phosphofructokinase 1: pfkA (ACEVBK_10835).
  D-Fructose 1,6-bisphosphate <=> Glycerone phosphate + D-Glyceraldehyde 3-phosphate (R01068, EC 4.1.2.13). Catalysed by fructose-bisphosphate aldolase, class II: fbaA (ACEVBK_13060).
  D-Glyceraldehyde 3-phosphate <=> Glycerone phosphate (R01015, EC 5.3.1.1). Catalysed by triosephosphate isomerase (TIM): tpiA (ACEVBK_10830).
  D-Glyceraldehyde 3-phosphate + D-Fructose 6-phosphate <=> D-Erythrose 4-phosphate + D-Xylulose 5-phosphate. D-Fructose 6-phosphate + D-Glyceraldehyde 3-phosphate <=> D-Erythrose 4-phosphate + D-Xylulose 5-phosphate (R01067, EC 2.2.1.1). Catalysed by transketolase: tkt (ACEVBK_06580).
  D-Glyceraldehyde 3-phosphate + Sedoheptulose 7-phosphate <=> D-Xylulose 5-phosphate + D-Ribose 5-phosphate. Sedoheptulose 7-phosphate + D-Glyceraldehyde 3-phosphate <=> D-Ribose 5-phosphate + D-Xylulose 5-phosphate (R01641, EC 2.2.1.1). Catalysed by transketolase: tkt.
  D-Ribose 5-phosphate <=> D-Ribulose 5-phosphate (R01056, EC 5.3.1.6). Catalysed by ribose 5-phosphate isomerase A: rpiA (ACEVBK_12965).
  D-Glyceraldehyde 3-phosphate + Sedoheptulose 7-phosphate <=> D-Erythrose 4-phosphate + D-Fructose 6-phosphate. Sedoheptulose 7-phosphate + D-Glyceraldehyde 3-phosphate <=> D-Erythrose 4-phosphate + D-Fructose 6-phosphate (R08575, EC 2.2.1.2). Catalysed by transaldolase: tal (ACEVBK_13500).
  D-Fructose 6-phosphate <=> D-Fructose 1,6-bisphosphate. D-Fructose 1,6-bisphosphate + H2O <=> D-Fructose 6-phosphate + Orthophosphate (R00762, EC 3.1.3.11). Catalysed by fructose-1,6-bisphosphatase II: glpX (ACEVBK_00715); fructose-1,6-bisphosphatase I: fbp (ACEVBK_07550).
  2-Oxoadipate <=> Glutaryl-CoA. 2-Oxoadipate + CoA + NAD+ <=> Glutaryl-CoA + CO2 + NADH + H+ (R01933, EC 1.2.1.-). Catalysed by dihydrolipoyl dehydrogenase: ACEVBK_03845; 2-oxoglutarate dehydrogenase E2 component (dihydrolipoamide succinyltransferase): odhB.
  Indole <=> L-Tryptophan. L-Serine + Indole <=> L-Tryptophan + H2O (R00674, EC 4.2.1.20). Catalysed by tryptophan synthase alpha chain: trpA.
  L-Arginine <=> Agmatine. L-Arginine <=> Agmatine + CO2 (R00566, EC 4.1.1.19). Catalysed by arginine decarboxylase: speA (ACEVBK_11225).
  Agmatine <=> N-Carbamoylputrescine. Agmatine + H2O <=> N-Carbamoylputrescine + Ammonia (R01416, EC 3.5.3.12). Catalysed by agmatine deiminase: aguA (ACEVBK_08340).
  Prephenate <=> 3-(4-Hydroxyphenyl)pyruvate. Prephenate + NAD+ <=> 3-(4-Hydroxyphenyl)pyruvate + CO2 + NADH + H+ (R01728, EC 1.3.1.12). Catalysed by chorismate mutase / prephenate dehydrogenase: tyrA.
  Isocitrate <=> Oxalosuccinate. Isocitrate + NADP+ <=> Oxalosuccinate + NADPH + H+ (R01899, EC 1.1.1.42). Catalysed by isocitrate dehydrogenase: ACEVBK_16780.
  Oxalosuccinate <=> 2-Oxoglutarate. Oxalosuccinate <=> 2-Oxoglutarate + CO2 (R00268, EC 1.1.1.42). Catalysed by isocitrate dehydrogenase: ACEVBK_16780.
  D-Glucose 1-phosphate <=> alpha-D-Glucose 6-phosphate (R00959, EC 5.4.2.2). Catalysed by phosphoglucomutase: pgm (ACEVBK_07890).
  alpha-D-Glucose 6-phosphate <=> beta-D-Glucose 6-phosphate (R02739, EC 5.3.1.9). Catalysed by glucose-6-phosphate isomerase: pgi (ACEVBK_03555).
  alpha-D-Glucose 6-phosphate <=> beta-D-Fructose 6-phosphate (R02740, EC 5.3.1.9). Catalysed by glucose-6-phosphate isomerase: pgi.
  alpha-D-Glucose 6-phosphate <=> D-Fructose 6-phosphate (R13199, EC 5.3.1.9). Catalysed by glucose-6-phosphate isomerase: pgi.
  D-Glucose 1-phosphate <=> D-Glucose 6-phosphate (R08639, EC 5.4.2.2). Catalysed by phosphoglucomutase: pgm.
  D-Glucose 6-phosphate <=> D-Glucose. ATP + D-Glucose <=> ADP + D-Glucose 6-phosphate (R00299, EC 2.7.1.2). Catalysed by glucokinase: glk (ACEVBK_09470), glk (ACEVBK_11480).
  D-Gluconic acid <=> 6-Phospho-D-gluconate. ATP + D-Gluconic acid <=> ADP + 6-Phospho-D-gluconate (R01737, EC 2.7.1.12). Catalysed by gluconokinase: ACEVBK_03575.
  D-Glucose 6-phosphate <=> D-Fructose 6-phosphate (R00771, EC 5.3.1.9). Catalysed by glucose-6-phosphate isomerase: pgi.
  1D-myo-Inositol 3-phosphate <=> myo-Inositol. 1D-myo-Inositol 3-phosphate + H2O <=> myo-Inositol + Orthophosphate (R01187, EC 3.1.3.25). Catalysed by myo-inositol-1(or 4)-monophosphatase: suhB (ACEVBK_13745).
  Starch <=> D-Glucose 1-phosphate. Starch + Orthophosphate <=> Amylose + D-Glucose 1-phosphate (R02111, EC 2.4.1.1). Catalysed by pullulanase: pulA (ACEVBK_11375).
  L-Homoserine <=> O-Succinyl-L-homoserine. Succinyl-CoA + L-Homoserine <=> CoA + O-Succinyl-L-homoserine (R01777, EC 2.3.1.46). Catalysed by homoserine O-succinyltransferase/O-acetyltransferase: metA (ACEVBK_02750).
  Succinate <=> Succinyl-CoA. ATP + Succinate + CoA <=> ADP + Orthophosphate + Succinyl-CoA (R00405, EC 6.2.1.5). Catalysed by succinyl-CoA synthetase alpha subunit: sucD (ACEVBK_07600); succinyl-CoA synthetase beta subunit: sucC (ACEVBK_07595).
  Succinate <=> Fumarate. Quinone + Succinate <=> Hydroquinone + Fumarate (R02164, EC 1.3.5.1). Catalysed by succinate dehydrogenase flavoprotein subunit: sdhA (ACEVBK_07575); succinate dehydrogenase cytochrome b subunit: sdhC (ACEVBK_07565); succinate dehydrogenase membrane anchor subunit: sdhD (ACEVBK_07570); succinate dehydrogenase flavoprotein subunit: frdA (ACEVBK_15335); succinate dehydrogenase subunit C: frdC (ACEVBK_15345); succinate dehydrogenase subunit D: frdD (ACEVBK_15350).
  L-Threonine <=> 2-Oxobutanoate. L-Threonine <=> 2-Oxobutanoate + Ammonia (R00996, EC 4.3.1.19). Catalysed by threonine dehydratase: ilvA.
  Fe-coproporphyrin III <=> Coproporphyrin III. Fe-coproporphyrin III + 2 H+ <=> Coproporphyrin III + Fe2+ (R11329, EC 4.99.1.9). Catalysed by protoporphyrin/coproporphyrin ferrochelatase: hemH.
  Aminofructose 6-phosphate <=> Iminoerythrose 4-phosphate. Aminofructose 6-phosphate + D-Ribose 5-phosphate <=> Iminoerythrose 4-phosphate + Sedoheptulose 7-phosphate (R06590, EC 2.2.1.1). Catalysed by transketolase: tkt.
  AMP <=> ADP. ATP + AMP <=> 2 ADP (R00127, EC 2.7.4.3). Catalysed by adenylate kinase: adk (ACEVBK_11025).
  IMP <=> 1-(5'-Phosphoribosyl)-5-formamido-4-imidazolecarboxamide. IMP + H2O <=> 1-(5'-Phosphoribosyl)-5-formamido-4-imidazolecarboxamide (R01127, EC 3.5.4.10). Catalysed by phosphoribosylaminoimidazolecarboxamide formyltransferase / IMP cyclohydrolase: purH (ACEVBK_04605).
  IMP <=> Xanthosine 5'-phosphate. IMP + NAD+ + H2O <=> Xanthosine 5'-phosphate + NADH + H+ (R01130, EC 1.1.1.205). Catalysed by IMP dehydrogenase: guaB (ACEVBK_07620).
  Xanthosine 5'-phosphate <=> Xanthine. Xanthosine 5'-phosphate + Diphosphate <=> Xanthine + 5-Phospho-alpha-D-ribose 1-diphosphate (R02142, EC 2.4.2.22, 2.4.2.8). Catalysed by hypoxanthine phosphoribosyltransferase: hpt (ACEVBK_17885); xanthine phosphoribosyltransferase: gpt (ACEVBK_14620).
  Xanthosine 5'-phosphate <=> Xanthosine. Xanthosine 5'-phosphate + H2O <=> Xanthosine + Orthophosphate (R02719, EC 3.1.3.5). Catalysed by 5'/3'-nucleotidase: surE (ACEVBK_03700).
  Xanthosine <=> Xanthine. Xanthosine + Orthophosphate <=> Xanthine + alpha-D-Ribose 1-phosphate (R02297, EC 2.4.2.1). Catalysed by purine-nucleoside phosphorylase: deoD (ACEVBK_16025).
  L-Asparagine <=> L-Aspartate. ATP + L-Aspartate + Ammonia <=> AMP + Diphosphate + L-Asparagine (R00483, EC 6.3.1.1). Catalysed by aspartate--ammonia ligase: asnA (ACEVBK_18090).
  Sulfate <=> Adenylyl sulfate. ATP + Sulfate <=> Diphosphate + Adenylyl sulfate (R00529, EC 2.7.7.4). Catalysed by bifunctional enzyme CysN/CysC: cysN (ACEVBK_08485); sulfate adenylyltransferase subunit 2: cysD (ACEVBK_08490).
  L-Asparagine <=> L-Aspartate. ATP + L-Aspartate + L-Glutamine + H2O <=> AMP + Diphosphate + L-Asparagine + L-Glutamate (R00578, EC 6.3.5.4). Catalysed by asparagine synthase (glutamine-hydrolysing): asnB (ACEVBK_09170).
  N-Acetylornithine <=> L-Ornithine. N-Acetylornithine + H2O <=> Acetate + L-Ornithine (R00669, EC 3.5.1.16). Catalysed by acetylornithine deacetylase: argE (ACEVBK_01400).
  Ethanol <=> Acetaldehyde. Ethanol + NAD+ <=> Acetaldehyde + NADH + H+ (R00754, EC 1.1.1.1). Catalysed by acetaldehyde dehydrogenase / alcohol dehydrogenase: adhE (ACEVBK_06655).
  5-Phosphoribosylamine <=> 5-Phospho-alpha-D-ribose 1-diphosphate. 5-Phosphoribosylamine + Diphosphate + L-Glutamate <=> L-Glutamine + 5-Phospho-alpha-D-ribose 1-diphosphate + H2O (R01072, EC 2.4.2.14). Catalysed by amidophosphoribosyltransferase: purF (ACEVBK_06220).
  Butanoyl-CoA <=> Crotonoyl-CoA. Butanoyl-CoA + NAD+ <=> Crotonoyl-CoA + NADH + H+ (R01171, EC 1.3.1.44). Catalysed by enoyl-[acyl-carrier protein] reductase / trans-2-enoyl-CoA reductase (NAD+): fabV (ACEVBK_13805).
  beta-D-Glucose <=> beta-D-Glucose 6-phosphate. ATP + beta-D-Glucose <=> ADP + beta-D-Glucose 6-phosphate (R01600, EC 2.7.1.2). Catalysed by glucokinase: glk.
  alpha-D-Glucose <=> alpha-D-Glucose 6-phosphate. ATP + alpha-D-Glucose <=> ADP + alpha-D-Glucose 6-phosphate (R01786, EC 2.7.1.2). Catalysed by glucokinase: glk.
  (S)-3-Hydroxybutanoyl-CoA <=> Acetoacetyl-CoA. (S)-3-Hydroxybutanoyl-CoA + NAD+ <=> Acetoacetyl-CoA + NADH + H+ (R01975, EC 1.1.1.35). Catalysed by 3-hydroxyacyl-CoA dehydrogenase / enoyl-CoA hydratase / 3-hydroxybutyryl-CoA epimerase: fadJ (ACEVBK_11045); 3-hydroxyacyl-CoA dehydrogenase / enoyl-CoA hydratase / 3-hydroxybutyryl-CoA epimerase / enoyl-CoA isomerase: fadB (ACEVBK_00140).
  (S)-3-Hydroxybutanoyl-CoA <=> Crotonoyl-CoA. (S)-3-Hydroxybutanoyl-CoA <=> Crotonoyl-CoA + H2O (R03026, EC 4.2.1.17). Catalysed by 3-hydroxyacyl-CoA dehydrogenase / enoyl-CoA hydratase / 3-hydroxybutyryl-CoA epimerase: fadJ; 3-hydroxyacyl-CoA dehydrogenase / enoyl-CoA hydratase / 3-hydroxybutyryl-CoA epimerase / enoyl-CoA isomerase: fadB.
  5-Phosphoribosylamine <=> 5'-Phosphoribosylglycinamide. ATP + 5-Phosphoribosylamine + Glycine <=> ADP + Orthophosphate + 5'-Phosphoribosylglycinamide (R04144, EC 6.3.4.13). Catalysed by phosphoribosylamine---glycine ligase: purD (ACEVBK_04600).
  5'-Phosphoribosylglycinamide <=> 5'-Phosphoribosyl-N-formylglycinamide. 10-Formyltetrahydrofolate + 5'-Phosphoribosylglycinamide <=> Tetrahydrofolate + 5'-Phosphoribosyl-N-formylglycinamide (R04325, EC 2.1.2.2). Catalysed by phosphoribosylglycinamide formyltransferase 1: purN (ACEVBK_14150).
  5'-Phosphoribosyl-N-formylglycinamide <=> 2-(Formamido)-N1-(5'-phosphoribosyl)acetamidine. ATP + 5'-Phosphoribosyl-N-formylglycinamide + L-Glutamine + H2O <=> ADP + Orthophosphate + 2-(Formamido)-N1-(5'-phosphoribosyl)acetamidine + L-Glutamate (R04463, EC 6.3.5.3). Catalysed by phosphoribosylformylglycinamidine synthase: purL (ACEVBK_13845).
  2-(Formamido)-N1-(5'-phosphoribosyl)acetamidine <=> Aminoimidazole ribotide. ATP + 2-(Formamido)-N1-(5'-phosphoribosyl)acetamidine <=> ADP + Orthophosphate + Aminoimidazole ribotide (R04208, EC 6.3.3.1). Catalysed by phosphoribosylformylglycinamidine cyclo-ligase: purM (ACEVBK_14145).
  Aminoimidazole ribotide <=> 5-Carboxyamino-1-(5-phospho-D-ribosyl)imidazole. ATP + Aminoimidazole ribotide + HCO3- <=> ADP + Orthophosphate + 5-Carboxyamino-1-(5-phospho-D-ribosyl)imidazole (R07404, EC 6.3.4.18). Catalysed by 5-(carboxyamino)imidazole ribonucleotide synthase: purK (ACEVBK_11810).
  5-Carboxyamino-1-(5-phospho-D-ribosyl)imidazole <=> 1-(5-Phospho-D-ribosyl)-5-amino-4-imidazolecarboxylate (R07405, EC 5.4.99.18). Catalysed by 5-(carboxyamino)imidazole ribonucleotide mutase: purE (ACEVBK_11815).
  1-(5'-Phosphoribosyl)-5-amino-4-(N-succinocarboxamide)-imidazole <=> 1-(5'-Phosphoribosyl)-5-amino-4-imidazolecarboxamide. 1-(5'-Phosphoribosyl)-5-amino-4-(N-succinocarboxamide)-imidazole <=> Fumarate + 1-(5'-Phosphoribosyl)-5-amino-4-imidazolecarboxamide (R04559, EC 4.3.2.2). Catalysed by adenylosuccinate lyase: purB (ACEVBK_13710).
  1-(5'-Phosphoribosyl)-5-amino-4-imidazolecarboxamide <=> 1-(5'-Phosphoribosyl)-5-formamido-4-imidazolecarboxamide. 10-Formyltetrahydrofolate + 1-(5'-Phosphoribosyl)-5-amino-4-imidazolecarboxamide <=> Tetrahydrofolate + 1-(5'-Phosphoribosyl)-5-formamido-4-imidazolecarboxamide (R04560, EC 2.1.2.3). Catalysed by phosphoribosylaminoimidazolecarboxamide formyltransferase / IMP cyclohydrolase: purH.
  (2S,3S)-3-Hydroxy-2-methylbutanoyl-CoA <=> 2-Methylacetoacetyl-CoA. (2S,3S)-3-Hydroxy-2-methylbutanoyl-CoA + NAD+ <=> 2-Methylacetoacetyl-CoA + NADH + H+ (R04203, EC 1.1.1.35). Catalysed by 3-hydroxyacyl-CoA dehydrogenase / enoyl-CoA hydratase / 3-hydroxybutyryl-CoA epimerase: fadJ; 3-hydroxyacyl-CoA dehydrogenase / enoyl-CoA hydratase / 3-hydroxybutyryl-CoA epimerase / enoyl-CoA isomerase: fadB.
  (2S,3S)-3-Hydroxy-2-methylbutanoyl-CoA <=> 2-Methylbut-2-enoyl-CoA. (2S,3S)-3-Hydroxy-2-methylbutanoyl-CoA <=> 2-Methylbut-2-enoyl-CoA + H2O (R04204, EC 4.2.1.17). Catalysed by 3-hydroxyacyl-CoA dehydrogenase / enoyl-CoA hydratase / 3-hydroxybutyryl-CoA epimerase: fadJ; 3-hydroxyacyl-CoA dehydrogenase / enoyl-CoA hydratase / 3-hydroxybutyryl-CoA epimerase / enoyl-CoA isomerase: fadB.
  2-Octaprenyl-6-methoxy-1,4-benzoquinone <=> 2-Octaprenyl-3-methyl-6-methoxy-1,4-benzoquinone. 2-Octaprenyl-6-methoxy-1,4-benzoquinone + S-Adenosyl-L-methionine <=> 2-Octaprenyl-3-methyl-6-methoxy-1,4-benzoquinone + S-Adenosyl-L-homocysteine (R04990). Catalysed by demethylmenaquinone methyltransferase / 2-methoxy-6-polyprenyl-1,4-benzoquinol methylase: ubiE.
  2-Octaprenyl-3-methyl-5-hydroxy-6-methoxy-1,4-benzoquinone <=> Ubiquinone-8. 2-Octaprenyl-3-methyl-5-hydroxy-6-methoxy-1,4-benzoquinone + S-Adenosyl-L-methionine <=> Ubiquinone-8 + S-Adenosyl-L-homocysteine (R05614, EC 2.1.1.64). Catalysed by 2-polyprenyl-6-hydroxyphenyl methylase / 3-demethylubiquinone-9 3-methyltransferase: ubiG.
  UDP-glucose <=> D-Glucose 1-phosphate. UTP + D-Glucose 1-phosphate <=> Diphosphate + UDP-glucose (R00289, EC 2.7.7.9). Catalysed by UTP--glucose-1-phosphate uridylyltransferase: galU (ACEVBK_12850), galU (ACEVBK_14855).
  Sucrose <=> D-Fructose. Sucrose + H2O <=> D-Fructose + D-Glucose (R00801, EC 3.2.1.26). Catalysed by beta-fructofuranosidase: ACEVBK_01970.
  Enzyme N6-(dihydrolipoyl)lysine + NAD+ <=> Enzyme N6-(lipoyl)lysine + NADH + H+ (R07618, EC 1.8.1.4). Catalysed by dihydrolipoyl dehydrogenase: ACEVBK_03845.

## Other genes on the map
  glpE (ACEVBK_18465): thiosulfate sulfurtransferase [K02439; EC 2.8.1.1]
  plsX (ACEVBK_09895): phosphate acyltransferase [K03621; EC 2.3.1.274]
  aguB (ACEVBK_08345): N-carbamoylputrescine amidase [K12251; EC 3.5.1.53]

## Modules complete in this genome
  Valine/isoleucine biosynthesis, pyruvate => valine / 2-oxobutanoate => isoleucine (M00019)
  Cysteine biosynthesis, serine => cysteine (M00021)
  Shikimate pathway, phosphoenolpyruvate + erythrose-4P => chorismate (M00022)
  Riboflavin biosynthesis, plants and bacteria, GTP => riboflavin/FMN/FAD (M00125)
  Histidine biosynthesis, PRPP => histidine (M00026)
  Glyoxylate cycle (M00012)
  Menaquinone biosynthesis, chorismate (+ polyprenyl-PP) => menaquinol (M00116)
  Ubiquinone biosynthesis, prokaryotes, chorismate (+ polyprenyl-PP) => ubiquinol (M00117)
  Pantothenate biosynthesis, valine/L-aspartate => pantothenate (M00119)
  Threonine biosynthesis, aspartate => homoserine => threonine (M00018)
  Heme biosynthesis, plants and bacteria, glutamate => heme (M00121)
  Leucine biosynthesis, 2-oxoisovalerate => 2-oxoisocaproate (M00432)
  dTDP-L-Rha biosynthesis, Glc-1P => dTDP-L-Rha (M00793)
